pyruvate fermentation to isobutanol (engineered) in an organism or community that the file does not name
Subsystem of GCA_900200035.1 (dienerlab/2026_strain_course), a genome-scale metabolic model of an organism or community that the file does not name. It holds 39 reactions and 30 genes.

1. Ethanol:NAD+ oxidoreductase (rxn00543_c0), EC 1.1.1.1
   NAD + Ethanol <-> H+ + NADH + Acetaldehyde  (cytosol)
   Genes: FZTC01000006_1_37 or FZTC01000009_1_76 or FZTC01000010_1_87 or FZTC01000012_1_157 or FZTC01000014_1_18 or FZTC01000018_1_14 or FZTC01000018_1_22 or FZTC01000019_1_132 or FZTC01000019_1_240 or FZTC01000019_1_787 or FZTC01000022_1_315 or FZTC01000023_1_36
   KEGG R00754; MetaNetX MNXR95725

2. Glycerol:NAD+ oxidoreductase (rxn00763_c0), EC 1.1.1.1
   NAD + Glycerol <-> H+ + NADH + D-Glyceraldehyde  (cytosol)
   Genes: FZTC01000006_1_37 or FZTC01000009_1_76 or FZTC01000010_1_87 or FZTC01000012_1_157 or FZTC01000014_1_18 or FZTC01000015_1_1 or FZTC01000015_1_780 or FZTC01000017_1_269 or FZTC01000018_1_14 or FZTC01000018_1_22 or FZTC01000019_1_132 or FZTC01000019_1_240 or FZTC01000019_1_787 or FZTC01000022_1_271 or FZTC01000022_1_315 or FZTC01000023_1_36 or FZTC01000034_1_176
   KEGG R01036; MetaNetX MNXR95709

3. Retinol:NAD+ oxidoreductase (rxn01530_c0), EC 1.1.1.1
   NAD + Retinol <-> H+ + NADH + Retinal  (cytosol)
   Genes: FZTC01000006_1_37 or FZTC01000009_1_76 or FZTC01000010_1_87 or FZTC01000012_1_157 or FZTC01000014_1_18 or FZTC01000018_1_14 or FZTC01000018_1_22 or FZTC01000019_1_132 or FZTC01000019_1_240 or FZTC01000019_1_787 or FZTC01000022_1_315 or FZTC01000023_1_36
   KEGG R02124; MetaNetX MNXR103439

4. (R)-Mevalonate:NAD+ oxidoreductase (rxn01608_c0), EC 1.1.1.1
   NADH + Mevaldate -> NAD + Mevalonic acid  (cytosol)
   Genes: FZTC01000006_1_37 or FZTC01000009_1_76 or FZTC01000010_1_87 or FZTC01000012_1_157 or FZTC01000014_1_18 or FZTC01000018_1_14 or FZTC01000018_1_22 or FZTC01000019_1_132 or FZTC01000019_1_240 or FZTC01000019_1_787 or FZTC01000022_1_315 or FZTC01000023_1_36
   KEGG R02246; MetaNetX MNXR107403

5. Propane-1,3-diol:NAD+ 1-oxidoreductase (rxn01710_c0), EC 1.1.1.1
   H+ + NADH + Propanal <-> NAD + Optal  (cytosol)
   Genes: FZTC01000006_1_37 or FZTC01000009_1_76 or FZTC01000010_1_87 or FZTC01000012_1_157 or FZTC01000014_1_18 or FZTC01000018_1_14 or FZTC01000018_1_22 or FZTC01000019_1_132 or FZTC01000019_1_240 or FZTC01000019_1_787 or FZTC01000022_1_315 or FZTC01000023_1_36
   KEGG R02377; MetaNetX MNXR95727

6. Phenylethylalcohol:NAD+ oxidoreductase (rxn01902_c0), EC 1.1.1.1
   NAD + 2-phenylethanol <-> H+ + NADH + alpha-Tolualdehyde  (cytosol)
   Genes: FZTC01000006_1_37 or FZTC01000009_1_76 or FZTC01000010_1_87 or FZTC01000012_1_157 or FZTC01000014_1_18 or FZTC01000018_1_14 or FZTC01000018_1_22 or FZTC01000019_1_132 or FZTC01000019_1_240 or FZTC01000019_1_787 or FZTC01000022_1_315 or FZTC01000023_1_36
   KEGG R02611; MetaNetX MNXR95722

7. 4-Hydroxyphenylethanol:NAD+ oxidoreductase (rxn02996_c0), EC 1.1.1.1
   NAD + Tyrosol <-> H+ + NADH + 4-Hydroxyphenylacetaldehyde  (cytosol)
   Genes: FZTC01000006_1_37 or FZTC01000009_1_76 or FZTC01000010_1_87 or FZTC01000012_1_157 or FZTC01000014_1_18 or FZTC01000018_1_14 or FZTC01000018_1_22 or FZTC01000019_1_132 or FZTC01000019_1_240 or FZTC01000019_1_787 or FZTC01000022_1_315 or FZTC01000023_1_36
   KEGG R04304; MetaNetX MNXR108795

8. rxn03282 (rxn03282_c0), EC 1.1.1.1
   NAD + 5beta-Cholestane-3alpha,7alpha,26-triol <-> H+ + NADH + 3alpha,7alpha-Dihydroxy-5beta-cholestan-26-al  (cytosol)
   Genes: FZTC01000006_1_37 or FZTC01000009_1_76 or FZTC01000010_1_87 or FZTC01000012_1_157 or FZTC01000014_1_18 or FZTC01000018_1_14 or FZTC01000018_1_22 or FZTC01000019_1_132 or FZTC01000019_1_240 or FZTC01000019_1_787 or FZTC01000022_1_315 or FZTC01000023_1_36
   KEGG R04805; MetaNetX MNXR109129

9. 3,4-Dihydroxyphenylethyleneglycol:NAD+ oxidoreductase (rxn03333_c0), EC 1.1.1.1
   NAD + 3,4-Dihydroxyphenylethyleneglycol <-> H+ + NADH + 3,4-Dihydroxymandelaldehyde  (cytosol)
   Genes: FZTC01000006_1_37 or FZTC01000009_1_76 or FZTC01000010_1_87 or FZTC01000012_1_157 or FZTC01000014_1_18 or FZTC01000018_1_14 or FZTC01000018_1_22 or FZTC01000019_1_132 or FZTC01000019_1_240 or FZTC01000019_1_787 or FZTC01000022_1_315 or FZTC01000023_1_36
   KEGG R04880; MetaNetX MNXR94833

10. 3-Methylbutanol:NAD(P) oxidoreductase (rxn03955_c0), EC 1.1.1.1
   NAD + Isoamyl alcohol <-> H+ + NADH + 3-Methylbutanal  (cytosol)
   Genes: FZTC01000006_1_37 or FZTC01000009_1_76 or FZTC01000010_1_87 or FZTC01000012_1_157 or FZTC01000014_1_18 or FZTC01000018_1_14 or FZTC01000018_1_22 or FZTC01000019_1_132 or FZTC01000019_1_240 or FZTC01000019_1_787 or FZTC01000022_1_315 or FZTC01000023_1_36
   MetaNetX MNXR95720

11. 1-hydroxymethylnaphthalene:NAD+ oxidoreductase (rxn04726_c0), EC 1.1.1.1
   NAD + 1-Naphthalenemethanol <-> H+ + NADH + 1-Naphthaldehyde  (cytosol)
   Genes: FZTC01000006_1_37 or FZTC01000009_1_76 or FZTC01000010_1_87 or FZTC01000012_1_157 or FZTC01000014_1_18 or FZTC01000018_1_14 or FZTC01000018_1_22 or FZTC01000019_1_132 or FZTC01000019_1_240 or FZTC01000019_1_787 or FZTC01000022_1_315 or FZTC01000023_1_36
   KEGG R06917; MetaNetX MNXR110642

12. (2-naphthyl)methanol:NAD+ oxidoreductase (rxn04736_c0), EC 1.1.1.1
   NAD + (2-Naphthyl)methanol <-> H+ + NADH + 2-Naphthaldehyde  (cytosol)
   Genes: FZTC01000006_1_37 or FZTC01000009_1_76 or FZTC01000010_1_87 or FZTC01000012_1_157 or FZTC01000014_1_18 or FZTC01000018_1_14 or FZTC01000018_1_22 or FZTC01000019_1_132 or FZTC01000019_1_240 or FZTC01000019_1_787 or FZTC01000022_1_315 or FZTC01000023_1_36
   KEGG R06927; MetaNetX MNXR110652

13. Trichloroethanol:NAD+ oxidoreductase (rxn04908_c0), EC 1.1.1.1
   H+ + NADH + Chloral hydrate -> H2O + NAD + Trichloroethanol  (cytosol)
   Genes: FZTC01000006_1_37 or FZTC01000009_1_76 or FZTC01000010_1_87 or FZTC01000012_1_157 or FZTC01000014_1_18 or FZTC01000018_1_14 or FZTC01000018_1_22 or FZTC01000019_1_132 or FZTC01000019_1_240 or FZTC01000019_1_787 or FZTC01000022_1_315 or FZTC01000023_1_36
   KEGG R07105; MetaNetX MNXR110813

14. alcophosphamide:NAD+ oxidoreductase (rxn11809_c0), EC 1.1.1.1
   H+ + NADH + Aldophosphamide <-> NAD + Alcophosphamide  (cytosol)
   Genes: FZTC01000006_1_37 or FZTC01000009_1_76 or FZTC01000010_1_87 or FZTC01000012_1_157 or FZTC01000014_1_18 or FZTC01000018_1_14 or FZTC01000018_1_22 or FZTC01000019_1_132 or FZTC01000019_1_240 or FZTC01000019_1_787 or FZTC01000022_1_315 or FZTC01000023_1_36
   KEGG R08281; MetaNetX MNXR111836

15. 2-phenyl-1,3-propanediol monocarbamate:NAD+ oxidoreductase (rxn11834_c0), EC 1.1.1.1
   NAD + 2-Phenyl-1,3-propanediol monocarbamate <-> H+ + NADH + 3-Carbamoyl-2-phenylpropionaldehyde  (cytosol)
   Genes: FZTC01000006_1_37 or FZTC01000009_1_76 or FZTC01000010_1_87 or FZTC01000012_1_157 or FZTC01000014_1_18 or FZTC01000018_1_14 or FZTC01000018_1_22 or FZTC01000019_1_132 or FZTC01000019_1_240 or FZTC01000019_1_787 or FZTC01000022_1_315 or FZTC01000023_1_36
   KEGG R08306; MetaNetX MNXR111858

16. 4-hydroxy-5-phenyltetrahydro-1,3-oxazin-2-one:NAD+ oxidoreductase (rxn11838_c0), EC 1.1.1.1
   NAD + 4-Hydroxy-5-phenyltetrahydro-1,3-oxazin-2-one <-> H+ + NADH + 5-Phenyl-1,3-oxazinane-2,4-dione  (cytosol)
   Genes: FZTC01000006_1_37 or FZTC01000009_1_76 or FZTC01000010_1_87 or FZTC01000012_1_157 or FZTC01000014_1_18 or FZTC01000018_1_14 or FZTC01000018_1_22 or FZTC01000019_1_132 or FZTC01000019_1_240 or FZTC01000019_1_787 or FZTC01000022_1_315 or FZTC01000023_1_36
   KEGG R08310; MetaNetX MNXR111862

17. 3-Methyl-2-oxobutanoate decarboxylase (rxn13203_c0), EC 4.1.1.72
   CO2 + 2-methylpropanal -> H+ + 3-Methyl-2-oxobutanoate  (cytosol)
   Genes: FZTC01000022_1_270
   MetaNetX MNXR94922

18. aldehyde dehydrogenase (isobutyl alcohol, NAD) (rxn13224_c0), EC 1.1.1.1
   H+ + NADH + 2-methylpropanal -> NAD + Isobutyl alcohol  (cytosol)
   Genes: FZTC01000006_1_37 or FZTC01000009_1_76 or FZTC01000010_1_87 or FZTC01000012_1_157 or FZTC01000014_1_18 or FZTC01000018_1_14 or FZTC01000018_1_22 or FZTC01000019_1_132 or FZTC01000019_1_240 or FZTC01000019_1_787 or FZTC01000022_1_315 or FZTC01000023_1_36
   MetaNetX MNXR95718

19. trans-3-Chloro-2-propene-1-ol:NAD+ oxidoreductase (rxn14054_c0), EC 1.1.1.1
   NAD + trans-3-Chloro-2-propene-1-ol <-> H+ + NADH + 3-Chloroallyl aldehyde  (cytosol)
   Genes: FZTC01000006_1_37 or FZTC01000009_1_76 or FZTC01000010_1_87 or FZTC01000012_1_157 or FZTC01000014_1_18 or FZTC01000018_1_14 or FZTC01000018_1_22 or FZTC01000019_1_132 or FZTC01000019_1_240 or FZTC01000019_1_787 or FZTC01000022_1_315 or FZTC01000023_1_36
   KEGG R05233; MetaNetX MNXR109409

20. cis-3-Chloro-2-propene-1-ol:NAD+ oxidoreductase (rxn14089_c0), EC 1.1.1.1
   NAD + cis-3-Chloro-2-propene-1-ol <-> H+ + NADH + cis-3-Chloroallyl aldehyde  (cytosol)
   Genes: FZTC01000006_1_37 or FZTC01000009_1_76 or FZTC01000010_1_87 or FZTC01000012_1_157 or FZTC01000014_1_18 or FZTC01000018_1_14 or FZTC01000018_1_22 or FZTC01000019_1_132 or FZTC01000019_1_240 or FZTC01000019_1_787 or FZTC01000022_1_315 or FZTC01000023_1_36
   KEGG R05234; MetaNetX MNXR109410

21. (R)-2,3-Dihydroxy-3-methylbutanoate:NADP+ oxidoreductase (isomerizing) (rxn15466_c0), EC 1.1.1.86
   NADP + (2R)-2,3-dihydroxy-3-methylbutanoate <-> H+ + NADPH + (2S)-2-hydroxy-2-methyl-3-oxobutanoate  (cytosol)
   Genes: FZTC01000007_1_10

22. (S)-2-Acetolactate pyruvate-lyase (carboxylating) (rxn15491_c0), EC 2.2.1.6
   TPP + (2S)-2-hydroxy-2-methyl-3-oxobutanoate <-> Pyruvate + 2-Hydroxyethyl-ThPP  (cytosol)
   Genes: (FZTC01000003_1_12 or FZTC01000007_1_4 or FZTC01000014_1_234 or FZTC01000015_1_320 or FZTC01000015_1_840 or FZTC01000019_1_692) and FZTC01000014_1_235

23. pyruvate:pyruvate acetaldehydetransferase (decarboxylating) (rxn00003_c0), EC 2.2.1.6
   H+ + 2 Pyruvate -> CO2 + ALCTT  (cytosol)
   Genes: (FZTC01000003_1_12 or FZTC01000007_1_4 or FZTC01000014_1_234 or FZTC01000015_1_320 or FZTC01000015_1_840 or FZTC01000019_1_692) and FZTC01000014_1_235
   KEGG R00006; MetaNetX MNXR106335

24. 2-Acetolactate pyruvate-lyase (carboxylating) (rxn02185_c0), EC 2.2.1.6
   ALCTT + TPP <-> Pyruvate + 2-Hydroxyethyl-ThPP  (cytosol)
   Genes: (FZTC01000003_1_12 or FZTC01000007_1_4 or FZTC01000014_1_234 or FZTC01000015_1_320 or FZTC01000015_1_840 or FZTC01000019_1_692) and FZTC01000014_1_235
   KEGG R03050; MetaNetX MNXR107912

25. pyruvate:thiamin diphosphate acetaldehydetransferase (decarboxylating) (rxn00011_c0), EC 1.2.4.1
   H+ + Pyruvate + TPP -> CO2 + 2-Hydroxyethyl-ThPP  (cytosol)
   Genes: (FZTC01000003_1_12 or FZTC01000007_1_4 or FZTC01000014_1_234 or FZTC01000015_1_320 or FZTC01000015_1_840 or FZTC01000019_1_692) and (FZTC01000014_1_235 or FZTC01000019_1_315) and FZTC01000019_1_314
   KEGG R00014; MetaNetX MNXR102428

26. (S)-2-Aceto-2-hydroxybutanoate pyruvate-lyase (carboxylating) (rxn03194_c0), EC 2.2.1.6
   2-Hydroxyethyl-ThPP + 2-Oxobutyrate <-> TPP + 2-Aceto-2-hydroxybutanoate  (cytosol)
   Genes: (FZTC01000003_1_12 or FZTC01000007_1_4 or FZTC01000014_1_234 or FZTC01000015_1_320 or FZTC01000015_1_840 or FZTC01000019_1_692) and FZTC01000014_1_235

27. (S)-2-Aceto-2-hydroxybutanoate:NADP+ oxidoreductase (isomerizing) (rxn03436_c0), EC 1.1.1.86
   2-Aceto-2-hydroxybutanoate <-> (R)-3-Hydroxy-3-methyl-2-oxopentanoate  (cytosol)
   Genes: FZTC01000007_1_10

28. (R)-2,3-Dihydroxy-3-methylpentanoate:NADP+ oxidoreductase (isomerizing) (rxn03435_c0), EC 1.1.1.86
   NADP + 2,3-Dihydroxy-3-methylvalerate <-> H+ + NADPH + (R)-3-Hydroxy-3-methyl-2-oxopentanoate  (cytosol)
   Genes: FZTC01000007_1_10

29. ketol-acid reductoisomerase (2-Acetolactate) (rxn08764_c0), EC 1.1.1.86
   H+ + NADPH + 2-Aceto-2-hydroxybutanoate <-> NADP + 2,3-Dihydroxy-3-methylvalerate  (cytosol)
   Genes: FZTC01000007_1_10

30. (R)-2,3-Dihydroxy-3-methylpentanoate hydro-lyase (rxn03437_c0), EC 4.2.1.9
   2,3-Dihydroxy-3-methylvalerate -> H2O + 3MOP  (cytosol)
   Genes: FZTC01000007_1_7 or FZTC01000020_1_155

31. (3S)-3-Methyl-2-oxopentanoate carboxy-lyase (rxn02748_c0), EC 4.1.1.72
   H+ + 3MOP -> CO2 + 2-Methylbutanal  (cytosol)
   Genes: FZTC01000022_1_270
   KEGG R03894; MetaNetX MNXR94925

32. dihydroxy-acid dehydratase (2,3-dihydroxy-3-methylpentanoate) (rxn09889_c0), EC 4.2.1.9
   2,3-Dihydroxy-3-methylvalerate -> H2O + (R)-2-Oxo-3-methylpentanoate  (cytosol)
   Genes: FZTC01000007_1_7 or FZTC01000020_1_155

33. pyruvate:2-oxobutanoate acetaldehydetransferase (decarboxylating) (rxn08043_c0), EC 2.2.1.6
   H+ + Pyruvate + 2-Oxobutyrate -> CO2 + 2-Aceto-2-hydroxybutanoate  (cytosol)
   Genes: (FZTC01000003_1_12 or FZTC01000007_1_4 or FZTC01000014_1_234 or FZTC01000015_1_320 or FZTC01000015_1_840 or FZTC01000019_1_692) and FZTC01000014_1_235

34. pyruvate:pyruvate acetaldehydetransferase (decarboxylating) (rxn15021_c0), EC 2.2.1.6
   H+ + 2 Pyruvate -> CO2 + (2S)-2-hydroxy-2-methyl-3-oxobutanoate  (cytosol)
   Genes: (FZTC01000003_1_12 or FZTC01000007_1_4 or FZTC01000014_1_234 or FZTC01000015_1_320 or FZTC01000015_1_840 or FZTC01000019_1_692) and FZTC01000014_1_235

35. (S)-2-Acetolactate methylmutase (rxn15511_c0), EC 1.1.1.86
   (2S)-2-hydroxy-2-methyl-3-oxobutanoate <-> 2-Oxo-3-hydroxyisovalerate  (cytosol)
   Genes: FZTC01000007_1_10

36. (R)-2,3-Dihydroxy-3-methylbutanoate:NADP+ oxidoreductase (isomerizing) (rxn03068_c0), EC 1.1.1.86
   NADP + 2,3-Dihydroxy-isovalerate <-> H+ + NADPH + 2-Oxo-3-hydroxyisovalerate  (cytosol)
   Genes: FZTC01000007_1_10

37. 2,3-Dihydroxy-3-methylbutanoate:NADP+ oxidoreductase (isomerizing) (rxn02186_c0), EC 1.1.1.86
   H+ + ALCTT + NADPH -> NADP + 2,3-Dihydroxy-isovalerate  (cytosol)
   Genes: FZTC01000007_1_10
   KEGG R03051; MetaNetX MNXR107913

38. 2,3-Dihydroxy-3-methylbutanoate hydro-lyase (rxn00898_c0), EC 4.2.1.9
   2,3-Dihydroxy-isovalerate -> H2O + 3-Methyl-2-oxobutanoate  (cytosol)
   Genes: FZTC01000007_1_7 or FZTC01000020_1_155
   KEGG R01209; MetaNetX MNXR106867

39. (R)-2,3-Dihydroxy-3-methylbutanoate hydro-lyase (rxn15467_c0), EC 4.2.1.9
   (2R)-2,3-dihydroxy-3-methylbutanoate -> H2O + 3-Methyl-2-oxobutanoate  (cytosol)
   Genes: FZTC01000007_1_7 or FZTC01000020_1_155

Genes: FZTC01000003_1_12, FZTC01000007_1_4, FZTC01000014_1_234, FZTC01000015_1_320, FZTC01000015_1_840, FZTC01000019_1_692, FZTC01000014_1_235, FZTC01000019_1_315, FZTC01000019_1_314, FZTC01000006_1_37, FZTC01000009_1_76, FZTC01000010_1_87, FZTC01000012_1_157, FZTC01000014_1_18, FZTC01000018_1_14, FZTC01000018_1_22, FZTC01000019_1_132, FZTC01000019_1_240, FZTC01000019_1_787, FZTC01000022_1_315, FZTC01000023_1_36, FZTC01000015_1_1, FZTC01000015_1_780, FZTC01000017_1_269, FZTC01000022_1_271, FZTC01000034_1_176, FZTC01000007_1_7, FZTC01000020_1_155, FZTC01000007_1_10, FZTC01000022_1_270